Glycerophospholipid metabolism in Methylocystis bryophila
Subsystem of mbry_add_from_modelseed_4 (xinlia/BuildGEM), a genome-scale metabolic model of Methylocystis bryophila. It holds 23 reactions.
The model file names no subsystems; reactions are grouped by the subsystem or pathway that their identifiers have in BiGG, VMH, KEGG or MetaCyc, so a group may be only a fragment of its pathway.

- L-2-Lysophosphatidylethanolamine + H2O → Carboxylic acid + H+ + Glycerophosphoethanolamine in the cytosol. 1-Acyl-sn-glycero-3-phosphoethanolamine aldehydohydrolase (EC 3.1.1.5), no gene assigned.
- Glycerophosphoethanolamine + H2O → Aminoethanol + H+ + Glycerol-3-phosphate in the cytosol. sn-Glycero-3-phosphoethanolamine glycerophosphohydrolase (EC 3.1.4.2, 3.1.4.46), no gene assigned.
- NAD + Glycerol-3-phosphate ⇌ NADH + H+ + Glycerone-phosphate in the cytosol. sn-Glycerol-3-phosphate:NAD+ 2-oxidoreductase (EC 1.1.1.8, 1.1.1.94), no gene assigned.
- FAD + Glycerol-3-phosphate ⇌ Glycerone-phosphate + FADH2 in the cytosol. sn-Glycerol-3-phosphate:(acceptor) 2-oxidoreductase (EC 1.1.5.3, 1.1.99.5), no gene assigned.
- NADP + Glycerol-3-phosphate ⇌ NADPH + H+ + Glycerone-phosphate in the cytosol. sn-Glycerol-3-phosphate:NADP+ 2-oxidoreductase (EC 1.1.1.94), no gene assigned.
- Aminoethanol ⇌ NH3 + Acetaldehyde in the cytosol. ethanolamine ammonia-lyase (acetaldehyde-forming) (EC 4.3.1.7), no gene assigned.
- L-1-Lysophosphatidylethanolamine + H2O → Carboxylic acid + H+ + Glycerophosphoethanolamine in the cytosol. L-2-Lysophosphatidylethanolamine aldehydohydrolase (EC 3.1.1.5), no gene assigned.
- 3-Lysolecithin + H2O → Glycerophosphocholine + H+ + Fatty acid in the cytosol. 2-Acyl-sn-glycero-3-phosphocholine acylhydrolase (EC 3.1.1.5), no gene assigned.
- H2O + Glycerophosphocholine → Choline + H+ + Glycerol-3-phosphate in the cytosol. sn-Glycero-3-phosphocholine glycerophosphohydrolase (EC 3.1.4.2, 3.1.4.46), no gene assigned.
- H+ + ps_BS → CO2 + Phosphatidylethanolamine in the cytosol. Phsophatidyl-L-serine carboxy-lyase (EC 4.1.1.65), no gene assigned.
- Phosphatidylethanolamine + H2O → Phosphoethanolamine + H+ + 1,2-Diacyl-sn-glycerol in the cytosol. Phosphatidylethanolamine ethanolaminephosphohydrolase (EC 3.1.4.3), no gene assigned.
- S-Adenosyl-L-methionine + Phosphatidylethanolamine → S-Adenosyl-homocysteine + H+ + Phosphatidyl-N-methylethanolamine in the cytosol. S-Adenosyl-L-methionine:phosphatidylethanolamine N-methyltransferase (EC 2.1.1.17), no gene assigned.
- Phosphatidyl-N-methylethanolamine + S-Adenosyl-L-methionine → S-Adenosyl-homocysteine + H+ + Phosphatidyl-N-dimethylethanolamine in the cytosol. S-Adenosyl-L-methionine:phosphatidyl-N-methylethanolamine N-methyltransferase (EC 2.1.1.71), no gene assigned.
- Phosphatidyl-N-dimethylethanolamine + S-Adenosyl-L-methionine → S-Adenosyl-homocysteine + H+ + Lecithin in the cytosol. S-Adenosyl-L-methionine:phosphatidyl-N-dimethylethanolamine N-methyltransferase (EC 2.1.1.71), no gene assigned.
- Lecithin + H2O → Phosphocholine + H+ + 1,2-Diacyl-sn-glycerol in the cytosol. Phosphatidylcholine cholinephosphohydrolase (EC 3.1.4.3), no gene assigned.
- L-1-Lysophosphatidylethanolamine + Acyl-[acyl-carrier protein] → Phosphatidylethanolamine + ACP in the cytosol. 2-Acyl-sn-glycero-3-phosphoethanolamine O-acyltransferase (EC 2.3.1.40), no gene assigned.
- 2-Lysolecithin + H2O → H+ + Glycerophosphocholine + Fatty acid in the cytosol. 1-Acyl-sn-glycero-3-phosphocholine acylhydrolase, no gene assigned.
- S-Adenosyl-L-methionine + 1,2-Diacyl-sn-glycerol → DGHS + H+ + 5-Methylthioadenosine in the cytosol. S-adenosyl-L-methionine:1,2-diacyl-sn-glycerol 3-amino-3-carboxypropyltransferase, no gene assigned.
- 3 S-Adenosyl-L-methionine + DGHS → DGTS + 3 S-Adenosyl-homocysteine + 3 H+ in the cytosol. S-adenosylmethionine:diacylglycerylhomoserine N-methyltransferase (diacylglyceryl-N,N,N-trimethylhomoserine-forming), no gene assigned.
- H2O + Phosphatidylglycerol → H+ + Glycerol-3-phosphate + 1,2-Diacyl-sn-glycerol in the cytosol. Phosphatidylglycerol cholinephosphohydrolase (EC 3.1.4.3), no gene assigned.
- CTP + 1,2-diacyl-sn-glycerol 3-phosphate → PPi + CDP-diacylglycerol in the cytosol. CTP:phosphatidate cytidyltransferase (EC 2.7.7.41), no gene assigned.
- H2O + CDP-diacylglycerol → CMP + 2 H+ + 1,2-diacyl-sn-glycerol 3-phosphate in the cytosol. CDPdiacylglycerol phosphatidylhydrolase (EC 3.6.1.26), no gene assigned.
- Phosphatidylglycerol + CDP-diacylglycerol → Cardiolipin + CMP + H+ in the cytosol. CDP-diacylglycerol:phosphatidylglycerol 3-phosphatidyltransferase (EC 2.7.8.-), no gene assigned.